# Fatty acid degradation - Streptococcus suis P1/7 (serotype 2)
KEGG pathway ssi00071
Organism: Streptococcus suis P1/7 (serotype 2) (Prokaryotes > Bacteria > Bacilli > Streptococcus)
Projected from a reference pathway through KEGG orthologs, so not all of it need apply to this organism.
Class: Metabolism > Lipid metabolism

Reactions:
  3-Oxohexanoyl-CoA <=> Butanoyl-CoA + Acetyl-CoA. Acetyl-CoA + Butanoyl-CoA <=> CoA + 3-Oxohexanoyl-CoA (R01177, EC 2.3.1.9). Catalysed by acetyl-CoA C-acetyltransferase: atoB (SSU1452).
  Acetoacetyl-CoA <=> Acetyl-CoA. 2 Acetyl-CoA <=> CoA + Acetoacetyl-CoA (R00238, EC 2.3.1.9). Catalysed by acetyl-CoA C-acetyltransferase: atoB.
  Primary alcohol <=> Aldehyde. Primary alcohol + NAD+ <=> Aldehyde + NADH + H+ (R00623, EC 1.1.1.1). Catalysed by acetaldehyde dehydrogenase / alcohol dehydrogenase: adhE (SSU0261); alcohol dehydrogenase, propanol-preferring: adhP (SSU0260).
